One subsystem of SRR9206030.asm1 (Gibbons-Lab/2021_microbiome_course_data), a genome-scale metabolic model of an organism or community that the file does not name: 39 reactions and 32 genes.
The model file names no subsystems; reactions are grouped by the subsystem or pathway that their identifiers have in BiGG, VMH, KEGG or MetaCyc, so a group may be only a fragment of its pathway.

1. L arabinitol transport via passive diffusion
   L Arabinitol [extracellular space] <-> L Arabinitol [cytosol]

2. Acetaldehyde reversible transport
   Acetaldehyde [extracellular space] <-> Acetaldehyde [cytosol]
   Genes: none (spontaneous)

3. L alanine reversible transport via proton symport
   L-Alanine [extracellular space] + H+ [extracellular space] -> L-Alanine [cytosol] + H+ [cytosol]
   Genes: k141_87_93

4. Alanine-Sodium symporter
   L-Alanine [extracellular space] + Sodium [extracellular space] -> L-Alanine [cytosol] + Sodium [cytosol]
   Genes: k141_73_151 or k141_87_93

5. L-asparagine transport in via sodium symport
   L-Asparagine [extracellular space] + Sodium [extracellular space] -> L-Asparagine [cytosol] + Sodium [cytosol]
   Genes: k141_73_151

6. CAATPS
   ATP [cytosol] + 2 Calcium [cytosol] + H2O [cytosol] -> ADP [cytosol] + 2 Calcium [extracellular space] + H+ [extracellular space] + Phosphate [cytosol]
   Genes: k141_44_10 or k141_65_115

7. CO2 transporter via diffusion
   CO2 [extracellular space] <-> CO2 [cytosol]
   Genes: none (spontaneous)

8. Deoxyribose transport via ABC system
   ATP [cytosol] + Deoxyribose [extracellular space] + H2O [cytosol] -> ADP [cytosol] + Deoxyribose [cytosol] + H+ [cytosol] + Phosphate [cytosol]
   Genes: k141_120_100

9. D lactate transport via proton symport
   H+ [extracellular space] + D-Lactate [extracellular space] -> H+ [cytosol] + D-Lactate [cytosol]
   Genes: k141_34_25

10. Iron  II  transport
   Fe2+ [extracellular space] -> Fe2+ [cytosol]
   Genes: k141_120_110 or k141_19_9 or k141_86_156 or k141_87_98

11. Glycoaldehydye reversible transport
   Glycolaldehyde [extracellular space] <-> Glycolaldehyde [cytosol]

12. D-glucose transport in via proton symport
   D-Glucose [extracellular space] + H+ [extracellular space] -> D-Glucose [cytosol] + H+ [cytosol]
   Genes: k141_73_205 or k141_76_11

13. Glyceraldehyde facilitated diffusion
   D-Glyceraldehyde [extracellular space] <-> D-Glyceraldehyde [cytosol]
   Genes: k141_19_39

14. Glycolate transport via diffusion
   Glycolate [extracellular space] <-> Glycolate [cytosol]

15. Glycolate transport via proton symport, reversible
   Glycolate [extracellular space] + H+ [extracellular space] -> Glycolate [cytosol] + H+ [cytosol]
   Genes: k141_34_25

16. Glycerol transport via channel
   Glycerol [cytosol] <-> Glycerol [extracellular space]
   Genes: k141_18_45 or k141_19_39

17. Glycine reversible transport via proton symport
   Glycine [extracellular space] + H+ [extracellular space] -> Glycine [cytosol] + H+ [cytosol]
   Genes: k141_87_93

18. Glycine transport via sodium symport
   Glycine [extracellular space] + Sodium [extracellular space] -> Glycine [cytosol] + Sodium [cytosol]
   Genes: k141_73_151

19. Guanine transport
   Guanine [extracellular space] <-> Guanine [cytosol]
   Genes: k141_108_2

20. H2O transport via diffusion
   H2O [extracellular space] <-> H2O [cytosol]
   Genes: k141_18_45 or k141_19_39 or k141_70_261 or k141_76_11 (can also be spontaneous)

21. Potassium reversible transport  via proton symport
   H+ [extracellular space] + Potassium [extracellular space] -> H+ [cytosol] + Potassium [cytosol]
   Genes: k141_28_42 or (k141_28_42 and k141_94_106)

22. Lactose transport via proton symport
   H+ [extracellular space] + Lactose [extracellular space] -> H+ [cytosol] + Lactose [cytosol]

23. L lactate reversible transport via proton symport
   H+ [extracellular space] + L-Lactate [extracellular space] -> H+ [cytosol] + L-Lactate [cytosol]
   Genes: k141_34_25

24. D mannose transport in via proton symport
   H+ [extracellular space] + D-Mannose [extracellular space] -> H+ [cytosol] + D-Mannose [cytosol]
   Genes: k141_76_94

25. Sodium transport (uniport)
   Sodium [extracellular space] -> Sodium [cytosol]
   Genes: k141_121_224 or k141_76_11

26. Sodium proton antiporter  HNA is 11
   H+ [extracellular space] + Sodium [cytosol] -> H+ [cytosol] + Sodium [extracellular space]
   Genes: k141_121_52 or k141_28_134 or k141_74_165

27. Ammonia reversible transport
   Ammonium [extracellular space] <-> Ammonium [cytosol]
   Genes: k141_94_113

28. NO transport (diffusion)
   Nitric oxide [extracellular space] <-> Nitric oxide [cytosol]

29. Octadecenoate  n C181  transport in via uniport
   Octadecenoate (n-C18:1) [extracellular space] <-> Octadecenoate (n-C18:1) [cytosol]

30. Heme transport
   Protoheme [extracellular space] <-> Protoheme [cytosol]

31. Phosphate reversible transport via symport
   H+ [extracellular space] + Phosphate [extracellular space] -> H+ [cytosol] + Phosphate [cytosol]
   Genes: k141_18_12 or k141_28_72

32. L proline reversible transport via proton symport
   H+ [extracellular space] + L-Proline [extracellular space] -> H+ [cytosol] + L-Proline [cytosol]
   Genes: k141_121_72

33. Na+/Proline-L symporter
   Sodium [extracellular space] + L-Proline [extracellular space] -> Sodium [cytosol] + L-Proline [cytosol]
   Genes: k141_121_224

34. Spermidine transport in via proton antiport
   H+ [extracellular space] + Spermidine [cytosol] -> H+ [cytosol] + Spermidine [extracellular space]

35. Succinate transport via proton symport
   H+ [extracellular space] + Succinate [extracellular space] -> H+ [cytosol] + Succinate [cytosol]
   Genes: k141_14_85

36. Thymine reversible transport via facilated diffusion
   Thymine [extracellular space] <-> Thymine [cytosol]
   Genes: k141_108_2

37. Uracil transport via facilated diffusion
   Uracil [extracellular space] <-> Uracil [cytosol]
   Genes: k141_108_2 or k141_46_44

38. Urea transport via facilitate diffusion
   Urea [extracellular space] <-> Urea [cytosol]
   Genes: k141_121_224 or k141_19_39 or k141_27_215 or k141_76_11

39. D xylose reversible transport
   D-Xylose [extracellular space] <-> D-Xylose [cytosol]
   Genes: k141_17_1 or k141_32_46

Genes: k141_87_93, k141_73_151, k141_44_10, k141_65_115, k141_120_100, k141_34_25, k141_120_110, k141_19_9, k141_86_156, k141_87_98, k141_73_205, k141_76_11, k141_19_39, k141_18_45, k141_108_2, k141_70_261, k141_28_42, k141_94_106, k141_76_94, k141_121_224, k141_121_52, k141_28_134, k141_74_165, k141_94_113, k141_18_12, k141_28_72, k141_121_72, k141_14_85, k141_46_44, k141_27_215, k141_17_1, k141_32_46

Subsystem: Transport, extracellular